AGORA2 Lachnoclostridium nov ERR2221159: Plant polysaccharide degradation
Organism: Lachnoclostridium nov ERR2221159
6 reactions and 7 genes.
Reactions are grouped by the subsystem they have in other AGORA2 strains.

reaction | equation | compartment | EC | gene rule | PMID
ARABASE3e: arabinotriose arabinosidase | Arabinotriose + 2 Water => 3 L-arabinose | extracellular | 3.2.1.55 | ERR2221159.contigs.RAST.CDS.3765 | -
STYSGH: a-galactosidase (stachyose) | Water + Stachyose <=> D-Galactose + Raffinose | cytoplasm | 3.2.1.22 | ERR2221159.contigs.RAST.CDS.863 or ERR2221159.contigs.RAST.CDS.4135 or ERR2221159.contigs.RAST.CDS.2717 | -
RAFGH: Raffinose galactohydrolase | Water + Raffinose => D-Galactose + Sucrose | cytoplasm | 3.2.1.22 | ERR2221159.contigs.RAST.CDS.4135 or ERR2221159.contigs.RAST.CDS.863 or ERR2221159.contigs.RAST.CDS.2717 | -
SUCR: sucrose hydrolyzing enzyme | Water + Sucrose => D-Fructose + D-glucose | cytoplasm | 3.2.1.26 | ERR2221159.contigs.RAST.CDS.3625 | -
RAFH: raffinose hydrolyzing enzyme | Water + Raffinose => D-Fructose + Melibiose | cytoplasm | 3.2.1.26 | ERR2221159.contigs.RAST.CDS.4852 or ERR2221159.contigs.RAST.CDS.1849 | -
GALS3: a-galactosidase (melibiose) | Water + Melibiose => D-Galactose + D-glucose | cytoplasm | 3.2.1.22 | ERR2221159.contigs.RAST.CDS.2717 or ERR2221159.contigs.RAST.CDS.4135 or ERR2221159.contigs.RAST.CDS.863 | -